Galactose metabolism in Enterococcus casseliflavus EC20
Subsystem of EMBL GEMs Enterococcus casseliflavus EC20, a genome-scale metabolic model of Enterococcus casseliflavus EC20. It holds 6 reactions and 3 genes.
The model file names no subsystems; reactions are grouped by the subsystem or pathway that their identifiers have in BiGG, VMH, KEGG or MetaCyc, so a group may be only a fragment of its pathway.

reaction | equation | compartment | EC | gene rule | PMID
6-phospho-beta-galactosidase | H2O + Lactose-6-phosphate => D-Glucose + D-Galactose 6-phosphate | cytosol | - | WP_015510318.1 | -
Galactose-6-phosphate isomerase | D-Galactose 6-phosphate <=> D-Tagatose 6-phosphate | cytosol | - | - | -
Galactose 1 phosphate uridylyltransferase | Alpha-D-Galactose 1-phosphate + H+ + UTP <=> Diphosphate + UDPgalactose | cytosol | 2.7.7.64 | WP_015510056.1 | -
Raffinose galactohydrolase | H2O + Raffinose => D-Galactose + Sucrose | cytosol | 3.2.1.22 | WP_015508932.1 | -
Beta-glucuronidase (tryptophanyl) | H2O + Tryptophanyl-beta-D-glucuronide => D-Glucuronate + H+ + L-Tryptophan | cytosol | - | - | -
Glucuronosyltransferase (tryptophanyl) | L-Tryptophan + UDP-D-glucuronate <=> UDP + Tryptophanyl-beta-D-glucuronide | cytosol | - | - | -

Genes: WP_015510318.1, WP_015510056.1, WP_015508932.1